L-serine biosynthesis I in an organism or community that the file does not name
Subsystem of output_orthofinder_from_sf301 (PaulineGHG/aucomana), a genome-scale metabolic model of an organism or community that the file does not name. It holds 3 reactions and 3 genes.

1. D-3-phosphoglycerate dehydrogenase (PGLYCDEHYDROG-RXN)
   3-phospho-D-glycerate + NAD+ <-> H+ + 3-phosphooxypyruvate + NADH  (cytosol)
   Genes: EcHS_A3071

2. 3-phosphoserine aminotransferase (PSERTRANSAM-RXN)
   O-phospho-L-serine + 2-oxoglutarate <-> L-glutamate + 3-phosphooxypyruvate  (cytosol)
   Genes: EcHS_A1013

3. 3-phosphoserine phosphatase (RXN0-5114)
   O-phospho-L-serine + H2O -> L-serine + phosphate  (cytosol)
   Genes: EcHS_A4623

Genes: EcHS_A3071, EcHS_A1013, EcHS_A4623